Pathway: 2-Oxocarboxylic acid metabolism - Hydractinia symbiolongicarpus
KEGG pathway hsy01210
Organism: Hydractinia symbiolongicarpus (Eukaryotes > Animals > other Eumetazoa > Cnidarians)
Genes are placed on KEGG's reference pathway by orthology. The organism may not use every step.
Class: Pathway map

2-Oxocarboxylic acids, also called 2-oxo acids and alpha-keto acids, are the most elementary set of metabolites that includes pyruvate (2-oxopropanoate), 2-oxobutanoate, oxaloacetate (2-oxosuccinate) and 2-oxoglutarate. This diagram illustrates the architecture of chain extension and modification reaction modules for 2-oxocarboxylic acids. The chain extension module RM001 is a tricarboxylic pathway where acetyl-CoA derived carbon is used to extend the chain length by one. The chain modification modules RM002 (including RM032) and RM033, together with a reductive amination step (RC00006 or RC00036), generate basic and branched-chain amino acids, respectively. The modification module RM030 is used in the biosynthesis of glucosinolates, a class of plant secondary metabolites, for conversion to oxime followed by addition of thio-glucose moiety. Furthermore, the chain extension from 2-oxoadipate to 2-oxosuberate is followed by coenzyme B biosynthesis in methonogenic archaea.

## Citrate cycle, first carbon oxidation, oxaloacetate => 2-oxoglutarate (module M00010, complete in this genome)
Step 1: Oxaloacetate + Acetyl-CoA => Citrate. Citrate + CoA <=> Acetyl-CoA + H2O + Oxaloacetate (R00351, EC 2.3.3.1). Catalysed by citrate synthase: 130622180.
Step 2: Citrate => Isocitrate. Citrate <=> cis-Aconitate + H2O (R01325, EC 4.2.1.3). Catalysed by aconitate hydratase: 130648841, 130654990. Then: Isocitrate <=> cis-Aconitate + H2O (R01900, EC 4.2.1.3). Catalysed by aconitate hydratase: 130648841, 130654990. Alternatively: Citrate <=> Isocitrate (R01324, EC 4.2.1.3). Catalysed by aconitate hydratase: 130648841, 130654990.
Step 3: Isocitrate => 2-Oxoglutarate. Isocitrate + NADP+ <=> Oxalosuccinate + NADPH + H+ (R01899, EC 1.1.1.42). Catalysed by isocitrate dehydrogenase: 130629276, 130646929. Then: Oxalosuccinate <=> 2-Oxoglutarate + CO2 (R00268, EC 1.1.1.42). Catalysed by isocitrate dehydrogenase: 130629276, 130646929. Alternatively: Isocitrate + NADP+ <=> 2-Oxoglutarate + CO2 + NADPH + H+ (R00267, EC 1.1.1.42). Catalysed by isocitrate dehydrogenase: 130629276, 130646929. Alternatively: Isocitrate + NAD+ <=> 2-Oxoglutarate + CO2 + NADH + H+ (R00709, EC 1.1.1.41). Catalysed by isocitrate dehydrogenase (NAD+): 130638631, 130641979, 130644753, 130645363.

## Further reactions
Pyruvate => (S)-2-Acetolactate. (S)-2-Acetolactate + CO2 <=> 2 Pyruvate (R00226, EC 2.2.1.6). Catalysed by acetolactate synthase I/II/III large subunit: 130644320.
3-Methyl-2-oxobutanoic acid <=> L-Valine. L-Valine + 2-Oxoglutarate <=> 3-Methyl-2-oxobutanoic acid + L-Glutamate (R01214, EC 2.6.1.42). Catalysed by branched-chain amino acid aminotransferase: 130612563, 130612671.
2-Oxobutanoate => (S)-2-Aceto-2-hydroxybutanoate. Pyruvate + 2-Oxobutanoate <=> (S)-2-Aceto-2-hydroxybutanoate + CO2 (R08648, EC 2.2.1.6). Catalysed by acetolactate synthase I/II/III large subunit: 130644320.
(S)-3-Methyl-2-oxopentanoic acid <=> L-Isoleucine. L-Isoleucine + 2-Oxoglutarate <=> (S)-3-Methyl-2-oxopentanoic acid + L-Glutamate (R02199, EC 2.6.1.42). Catalysed by branched-chain amino acid aminotransferase: 130612563, 130612671.
2-Oxoglutarate <=> L-Glutamate. L-Alanine + 2-Oxoglutarate <=> Pyruvate + L-Glutamate (R00258, EC 2.6.1.2). Catalysed by alanine transaminase: 130614265.
Links 2-Oxoglutarate + L-Phenylalanine and L-Glutamate + Phenylpyruvate. L-Phenylalanine + 2-Oxoglutarate <=> Phenylpyruvate + L-Glutamate (R00694, EC 2.6.1.1). Catalysed by aspartate aminotransferase, cytoplasmic: 130644849, 130645968; aspartate aminotransferase, mitochondrial: 130613700.
Links 2-Oxoglutarate + L-Tyrosine and L-Glutamate + 3-(4-Hydroxyphenyl)pyruvate. L-Tyrosine + 2-Oxoglutarate <=> 3-(4-Hydroxyphenyl)pyruvate + L-Glutamate (R00734, EC 2.6.1.1). Catalysed by aspartate aminotransferase, cytoplasmic: 130644849, 130645968; aspartate aminotransferase, mitochondrial: 130613700.
2-Oxoglutarate => Succinyl-CoA. 2-Oxoglutarate + CoA + NAD+ <=> Succinyl-CoA + CO2 + NADH + H+ (R08549, EC 1.2.1.105). Catalysed by 2-oxoglutarate dehydrogenase E1 component: 130647698; dihydrolipoyl dehydrogenase: 130655751; 2-oxoglutarate dehydrogenase E2 component (dihydrolipoamide succinyltransferase): 130656610.
2-Oxoadipate => Glutaryl-CoA. 2-Oxoadipate + CoA + NAD+ <=> Glutaryl-CoA + CO2 + NADH + H+ (R01933, EC 1.2.1.-). Catalysed by dihydrolipoyl dehydrogenase: 130655751; 2-oxoglutarate dehydrogenase E2 component (dihydrolipoamide succinyltransferase): 130656610; 2-oxoadipate dehydrogenase E1 component: 130656189.
Pyruvate => Acetyl-CoA. Pyruvate + CoA + NAD+ <=> Acetyl-CoA + CO2 + NADH + H+ (R00209, EC 1.2.1.104). Catalysed by pyruvate dehydrogenase E1 component subunit alpha: 130644968; pyruvate dehydrogenase E1 component subunit beta: 130625637; dihydrolipoyl dehydrogenase: 130655751; pyruvate dehydrogenase E2 component (dihydrolipoyllysine-residue acetyltransferase): 130647410.
3-Methyl-2-oxobutanoic acid => 2-Methylpropanoyl-CoA. 3-Methyl-2-oxobutanoic acid + CoA + NAD+ <=> 2-Methylpropanoyl-CoA + CO2 + NADH + H+ (R01210, EC 1.2.1.25). Catalysed by 2-oxoisovalerate dehydrogenase E1 component subunit alpha: 130656401; 2-oxoisovalerate dehydrogenase E1 component subunit beta: 130645259, 130645269; dihydrolipoyl dehydrogenase: 130655751; 2-oxoisovalerate dehydrogenase E2 component (dihydrolipoyl transacylase): 130630127.
2-Oxobutanoate <=> (S)-2-Aminobutanoate. (S)-2-Aminobutanoate + 2-Oxoglutarate <=> 2-Oxobutanoate + L-Glutamate (R10991, EC 2.6.1.42). Catalysed by branched-chain amino acid aminotransferase: 130612563, 130612671.
2-Oxobutanoate <=> (S)-2-Aminobutanoate. L-Alanine + 2-Oxobutanoate <=> Pyruvate + (S)-2-Aminobutanoate (R10992, EC 2.6.1.44). Catalysed by alanine-glyoxylate transaminase / (R)-3-amino-2-methylpropionate-pyruvate transaminase: 130613780.
(S)-3-Methyl-2-oxopentanoic acid => (S)-2-Methylbutanoyl-CoA. (S)-3-Methyl-2-oxopentanoic acid + CoA + NAD+ <=> (S)-2-Methylbutanoyl-CoA + CO2 + NADH + H+ (R03171, EC 1.2.1.25). Catalysed by 2-oxoisovalerate dehydrogenase E1 component subunit alpha: 130656401; 2-oxoisovalerate dehydrogenase E1 component subunit beta: 130645259, 130645269; dihydrolipoyl dehydrogenase: 130655751; 2-oxoisovalerate dehydrogenase E2 component (dihydrolipoyl transacylase): 130630127.
Oxaloacetate <=> L-Aspartate. L-Aspartate + 2-Oxoglutarate <=> Oxaloacetate + L-Glutamate (R00355, EC 2.6.1.1). Catalysed by aspartate aminotransferase, cytoplasmic: 130644849, 130645968; aspartate aminotransferase, mitochondrial: 130613700.
4-Methyl-2-oxopentanoate <=> L-Leucine. L-Leucine + 2-Oxoglutarate <=> 4-Methyl-2-oxopentanoate + L-Glutamate (R01090, EC 2.6.1.42). Catalysed by branched-chain amino acid aminotransferase: 130612563, 130612671.
4-Methyl-2-oxopentanoate => 3-Methylbutanoyl-CoA. 4-Methyl-2-oxopentanoate + CoA + NAD+ <=> 3-Methylbutanoyl-CoA + CO2 + NADH + H+ (R01651, EC 1.2.1.25). Catalysed by 2-oxoisovalerate dehydrogenase E1 component subunit alpha: 130656401; 2-oxoisovalerate dehydrogenase E1 component subunit beta: 130645259, 130645269; dihydrolipoyl dehydrogenase: 130655751; 2-oxoisovalerate dehydrogenase E2 component (dihydrolipoyl transacylase): 130630127.
L-Alanine <=> Pyruvate. L-Alanine + Glyoxylate <=> Pyruvate + Glycine (R00369, EC 2.6.1.44). Catalysed by alanine-glyoxylate transaminase / (R)-3-amino-2-methylpropionate-pyruvate transaminase: 130613780.
Links 2-Oxo-5-methylthiopentanoic acid and Homomethionine. 2-Oxo-5-methylthiopentanoic acid + L-Amino acid <=> Homomethionine + 2-Oxo acid (R08622, EC 2.6.1.-). Catalysed by branched-chain amino acid aminotransferase: 130612563, 130612671.
Links 2-Oxo-6-methylthiohexanoic acid and Dihomomethionine. 2-Oxo-6-methylthiohexanoic acid + L-Amino acid <=> Dihomomethionine + 2-Oxo acid (R08626, EC 2.6.1.-). Catalysed by branched-chain amino acid aminotransferase: 130612563, 130612671.

## Modules complete in this genome
Citrate cycle, first carbon oxidation, oxaloacetate => 2-oxoglutarate (M00010)
Citrate cycle, second carbon oxidation, 2-oxoglutarate => oxaloacetate (M00011)
Pyruvate oxidation, pyruvate => acetyl-CoA (M00307)
